filtered-Reactions.tbl (DriesClose/Validation-PaRMMoSaHN): (R)- and (S)-3-hydroxybutanoate biosynthesis (engineered)
Organism: an organism or community that the file does not name
21 reactions and 3 genes.

reaction | equation | compartment | EC | gene rule | PMID
rxn00178_c0: Acetyl-CoA:acetyl-CoA C-acetyltransferase | 2 Acetyl-CoA <-> CoA + Acetoacetyl-CoA | cytosol | 2.3.1.16, 2.3.1.9 | HFBJIN_02335 or HFBJIN_18645 | -
rxn01451_c0: (S)-3-Hydroxybutanoyl-CoA:NAD+ oxidoreductase | NAD + (S)-3-Hydroxybutyryl-CoA <-> H+ + NADH + Acetoacetyl-CoA | cytosol | 1.1.1.35 | HFBJIN_01740 | -
rxn00874_c0: butanoyl-CoA:acetyl-CoA C-butanoyltransferase | Acetyl-CoA + Butyryl-CoA <-> CoA + 3-Oxohexanoyl-CoA | cytosol | 2.3.1.9, 2.3.1.16 | HFBJIN_02335 or HFBJIN_18645 | -
rxn03249_c0: (S)-Hydroxyhexanoyl-CoA:NAD+ oxidoreductase | NAD + (S)-Hydroxyhexanoyl-CoA <-> H+ + NADH + 3-Oxohexanoyl-CoA | cytosol | 1.1.1.35 | HFBJIN_01740 | -
rxn03239_c0: (S)-3-Hydroxyhexadecanoyl-CoA:NAD+ oxidoreductase | NAD + (S)-3-Hydroxyhexadecanoyl-CoA <-> H+ + NADH + 3-Oxopalmitoyl-CoA | cytosol | 1.1.1.35 | HFBJIN_01740 | -
rxn03242_c0: (S)-3-Hydroxydodecanoyl-CoA:NAD+ oxidoreductase | NAD + (S)-3-Hydroxydodecanoyl-CoA <-> H+ + NADH + 3-Oxododecanoyl-CoA | cytosol | 1.1.1.35 | HFBJIN_01740 | -
rxn03244_c0: (S)-Hydroxydecanoyl-CoA:NAD+ oxidoreductase | NAD + (S)-Hydroxydecanoyl-CoA <-> H+ + NADH + 3-Oxodecanoyl-CoA | cytosol | 1.1.1.35 | HFBJIN_01740 | -
rxn03246_c0: (S)-Hydroxyoctanoyl-CoA:NAD+ oxidoreductase | NAD + (S)-Hydroxyoctanoyl-CoA <-> H+ + NADH + 3-Oxooctanoyl-CoA | cytosol | 1.1.1.35 | HFBJIN_01740 | -
rxn03287_c0: 3alpha,7alpha,24-trihydroxy-5beta-cholestanoyl-CoA:NAD+ oxidoreductase | NAD + 3alpha,7alpha,24-Trihydroxy-5beta-cholestanoyl-CoA <-> H+ + NADH + 3alpha,7alpha-Dihydroxy-5beta-24-oxocholestanoyl-CoA | cytosol | 1.1.1.35 | HFBJIN_01740 | -
rxn03289_c0: 3alpha,7alpha,12alpha,24-tetrahydroxy-5beta-cholestanoyl-CoA:NAD+ oxidoreductase | NAD + 3alpha,7alpha,12alpha,24-Tetrahydroxy-5beta-cholestanoyl-CoA <-> H+ + NADH + 3alpha,7alpha,12alpha-Trihydroxy-5beta-24-oxocholestanoyl-CoA | cytosol | 1.1.1.35 | HFBJIN_01740 | -
rxn15495_c0: 3alpha,7alpha,12alpha,24-tetrahydroxy-5beta-cholestanoyl-CoA:NAD+ oxidoreductase | NAD + (24R,25R)-3alpha,7alpha,12alpha,24-Tetrahydroxy-5beta-cholestan-26- oyl-CoA <-> H+ + NADH + 3alpha,7alpha,12alpha-Trihydroxy-5beta-24-oxocholestanoyl-CoA | cytosol | 1.1.1.35 | HFBJIN_01740 | -
rxn03860_c0: (3S)-3-Hydroxyacyl-CoA:NAD+ oxidoreductase | NAD + (Hydroxymethylphenyl)succinyl-CoA <-> H+ + NADH + Benzoylsuccinyl-CoA | cytosol | 1.1.1.35 | HFBJIN_01740 | -
rxn04750_c0: (S)-3-hydroxyacyl-CoA:NAD+ oxidoreductase | H+ + NADH + 3-Oxoadipyl-CoA -> NAD + (3S)-3-Hydroxyadipyl-CoA | cytosol | 1.1.1.35 | HFBJIN_01740 | -
rxn06037_c0: (3S)-3-Hydroxyacyl-CoA:NAD+ oxidoreductase | NAD + (S)-3-Hydroxyacyl-CoA <-> H+ + NADH + 3-Oxoacyl-CoA | cytosol | 1.1.1.35 | HFBJIN_01740 | -
rxn06777_c0: (S)-3-Hydroxytetradecanoyl-CoA:NAD+ oxidoreductase | H+ + NADH + 3-Oxotetradecanoyl-CoA -> NAD + (S)-3-Hydroxytetradecanoyl-CoA | cytosol | 1.1.1.35 | HFBJIN_01740 | -
rxn07680_c0: rxn07680 | NAD + 3-Hydroxy-OPC8-CoA <-> H+ + NADH + 3-Oxo-OPC8-CoA | cytosol | 1.1.1.35 | HFBJIN_01740 | -
rxn07684_c0: rxn07684 | NAD + 3-Hydroxy-OPC6-CoA <-> H+ + NADH + 3-Oxo-OPC6-CoA | cytosol | 1.1.1.35 | HFBJIN_01740 | -
rxn07688_c0: rxn07688 | NAD + 3-Hydroxy-OPC4-CoA <-> H+ + NADH + 3-Oxo-OPC4-CoA | cytosol | 1.1.1.35 | HFBJIN_01740 | -
rxn07883_c0: 3-hydroxy-5-methylhex-4-enoyl-CoA:NAD+ oxidoreductase | NAD + 3-Hydroxy-5-methylhex-4-enoyl-CoA <-> H+ + NADH + 5-Methyl-3-oxo-4-hexenoyl-CoA | cytosol | 1.1.1.35 | HFBJIN_01740 | -
rxn08700_c0: 3-hydroxyacyl-CoA dehydrogenase (3-oxooctadecanoyl-CoA) | NAD + (S)-3-Hydroxyoctadecanoyl-CoA -> H+ + NADH + 3-Oxostearoyl-CoA | cytosol | 1.1.1.35 | HFBJIN_01740 | -
rxn15510_c0: 3-Hydroxy-2-methylpropanoate:NAD+ oxidoreductase | NAD + (2R)-3-hydroxy-2-methylpropanoate <-> H+ + NADH + (2S)-2-methyl-3-oxopropanoate | cytosol | 1.1.1.35 | HFBJIN_01740 | -